# Cardiolipin Biosynthesis CL(8:0/a-15:0/i-19:0/i-24:0) (PW573993)

Organism: Bos taurus
Category: Metabolic
Propagated by homology from PW365199

## Description
Cardiolipin (CL) is an important component of the inner mitochondrial membrane where it constitutes about 20% of the total lipid composition. It is essential for the optimal function of numerous enzymes that are involved in mitochondrial energy metabolism (Wikipedia). Cardiolipin biosynthesis occurs mainly in the mitochondria, but there also exists an alternative synthesis route for CDP-diacylglycerol that takes place in the endoplasmic reticulum. This second route may supplement this pathway. All membrane-localized enzymes are coloured dark green in the image. First, dihydroxyacetone phosphate (or glycerone phosphate) from glycolysis is used by the cytosolic enzyme glycerol-3-phosphate dehydrogenase [NAD(+)] to synthesize sn-glycerol 3-phosphate. Second, the mitochondrial outer membrane enzyme glycerol-3-phosphate acyltransferase esterifies an acyl-group to the sn-1 position of sn-glycerol 3-phosphate to form 1-acyl-sn-glycerol 3-phosphate (lysophosphatidic acid or LPA). Third, the enzyme 1-acyl-sn-glycerol-3-phosphate acyltransferase converts LPA into phosphatidic acid (PA or 1,2-diacyl-sn-glycerol 3-phosphate) by esterifying an acyl-group to the sn-2 position of the glycerol backbone. PA is then transferred to the inner mitochondrial membrane to continue cardiolipin synthesis. Fourth, magnesium-dependent phosphatidate cytidylyltransferase catalyzes the conversion of PA into CDP-diacylglycerol. Fifth, CDP-diacylglycerol--glycerol-3-phosphate 3-phosphatidyltransferase synthesizes phosphatidylglycerophosphate (PGP). Sixth, phosphatidylglycerophosphatase and protein-tyrosine phosphatase dephosphorylates PGP to form phosphatidylglycerol (PG). Last, cardiolipin synthase catalyzes the synthesis of cardiolipin by transferring a phosphatidyl group from a second CDP-diacylglycerol to PG. It requires a divalent metal cation cofactor.

## Reactions among these elements
1. Dihydroxyacetone phosphate + NADH => Glycerol 3-phosphate + NAD; catalysed by Glycerol-3-phosphate dehydrogenase [NAD(+)], cytoplasmic (GPD1)
2. Octanoyl-CoA + Glycerol 3-phosphate => Coenzyme A + LysoPA(8:0/0:0); catalysed by Glycerol-3-phosphate acyltransferase (GNPAT)
3. LysoPA(8:0/0:0) + Anteisopentadecanoyl-CoA => Coenzyme A + PA(8:0/a-15:0); catalysed by 1-Acyl-sn-glycerol-3-phosphate acyltransferase epsilon

## Proteins
Glycerol-3-phosphate dehydrogenase [NAD(+)], cytoplasmic (GPD1, Q5EA88); Glycerol-3-phosphate dehydrogenase [NAD(+)], cytoplasmic (GPD1, Q2HJE6); Phosphatidate cytidylyltransferase 2 (CDS2, A0JNC1); CDP-diacylglycerol--glycerol-3-phosphate 3-phosphatidyltransferase, mitochondrial (PGS1, Q2KJ28); Glycerol-3-phosphate acyltransferase; 1-Acyl-sn-glycerol-3-phosphate acyltransferase epsilon; Phosphatidylglycerophosphatase and protein-tyrosine phosphatase 1; Cardiolipin synthase

## Genes in the diagram
GPAM, AGPAT4, PTPMT1, CRLS1

## Metabolites
Anteisopentadecanoyl-CoA; CDP-DG(i-19:0/i-24:0); Coenzyme A; Cytidine monophosphate; Cytidine triphosphate; Dihydroxyacetone phosphate; Glycerol 3-phosphate; Hydrogen Ion; LysoPA(8:0/0:0); NAD; NADH; Octanoyl-CoA; PA(8:0/a-15:0); PG(16:0/16:0); Phosphate; Pyrophosphate; Water